Organism: Mus musculus
Category: Metabolic
Propagated by homology from PW043042

Description:
A triglyceride (TG, triacylglycerol, TAG, or triacylglyceride) is an ester derived from glycerol and three fatty acids. Triglycerides are the main constituents of body fat in humans and other animals, as well as vegetable fat. They are also present in the blood to enable the bidirectional transference of adipose fat and blood glucose from the liver, and are a major component of human skin oils. (Wikipedia) De novo biosynthesis of triglycerides is also known as the phosphatidic acid pathway, and it is mainly associated with the liver and adipose tissue. All membrane-localized enzymes are coloured dark green in the image. First, dihydroxyacetone phosphate (or glycerone phosphate) from glycolysis is used by the cytosolic enzyme glycerol-3-phosphate dehydrogenase [NAD(+)] to synthesize sn-glycerol 3-phosphate. Second, the mitochondrial outer membrane enzyme glycerol-3-phosphate acyltransferase esterifies an acyl-group to the sn-1 position of sn-glycerol 3-phosphate to form 1-acyl-sn-glycerol 3-phosphate (lysophosphatidic acid or LPA). The next three steps are localized to the endoplasmic reticulum membrane. The enzyme 1-acyl-sn-glycerol-3-phosphate acyltransferase converts LPA into phosphatidic acid (1,2-diacyl-sn-glycerol 3-phosphate) by esterifying an acyl-group to the sn-2 position of the glycerol backbone. Next, magnesium-dependent phosphatidate phosphatase catalyzes the conversion of phosphatidic acid into diacylglycerol. Last, the enzyme diacylglycerol O-acyltransferase synthesizes triacylglycerol from diacylglycerol and a fatty acyl-CoA.

Proteins:
Glycerol-3-phosphate dehydrogenase [NAD(+)], cytoplasmic (Gpd1, P13707)

Metabolites:
Coenzyme A; DG(i-22:0/i-13:0/0:0); Dihydroxyacetone phosphate; Glycerol 3-phosphate; Hydrogen Ion; Isodocosanoyl-CoA; Isotridecanoyl-CoA; LysoPA(i-22:0/0:0); NAD; NADH; Nonadecanoyl-CoA; PA(i-22:0/i-13:0); Phosphate; TG(i-22:0/i-13:0/19:0); Water

Reactions among these elements:
1. Dihydroxyacetone phosphate + NADH => Glycerol 3-phosphate + NAD; enzyme: Glycerol-3-phosphate dehydrogenase [NAD(+)], cytoplasmic (Gpd1)
2. Isodocosanoyl-CoA + Glycerol 3-phosphate => Coenzyme A + LysoPA(i-22:0/0:0); enzyme: Glycerol-3-phosphate acyltransferase (Gpam)
3. LysoPA(i-22:0/0:0) + Isotridecanoyl-CoA => Coenzyme A + PA(i-22:0/i-13:0); enzyme: 1-Acyl-sn-glycerol-3-phosphate acyltransferase (Agpat2)
4. PA(i-22:0/i-13:0) + Water => DG(i-22:0/i-13:0/0:0) + Phosphate; enzyme: Phosphatidate phosphatase (Lpin1)
5. DG(i-22:0/i-13:0/0:0) + Nonadecanoyl-CoA => TG(i-22:0/i-13:0/19:0) + Coenzyme A; enzyme: Diacylglycerol O-acyltransferase

Pathway: De Novo Triacylglycerol Biosynthesis TG(i-22:0/i-13:0/19:0) (PW150832)